1206745.3 (emmamglass/PATHGENN): Valine, leucine and isoleucine degradation
Organism: Helicobacter cinaedi CCUG 18818 = ATCC BAA-847
8 reactions and 4 genes.
The model file names no subsystems; reactions are grouped by the subsystem or pathway that their identifiers have in BiGG, VMH, KEGG or MetaCyc, so a group may be only a fragment of its pathway.
The model names genes by KEGG entries, such as hcb:HCBAA847_1353. These are probably homologs, not this organism's own genes.

1. Valine Transaminase, EC 2.6.1.42, 2.6.1.6
   L-Valine + 2-Oxoglutarate ⇌ L-Glutamate + 3-Methyl-2-oxobutanoate  (cytosol)
   Genes: hcb:HCBAA847_1353

2. Isoleucine Transaminase, EC 2.6.1.42
   L-Isoleucine + 2-Oxoglutarate ⇌ L-Glutamate + 3MOP  (cytosol)
   Genes: hcb:HCBAA847_1353

3. BRANCHED-CHAINAMINOTRANSFERLEU-RXN, EC 2.6.1.42, 2.6.1.6, 2.6.1.67
   L-Leucine + 2-Oxoglutarate ⇌ L-Glutamate + 4MOP  (cytosol)
   Genes: hcb:HCBAA847_1353

4. 3-methyl-2-oxobutanoate dehydrogenase, 4-Methyl-2-oxopentanoate transforming, EC 1.2.4.4
   TPP + H+ + 4MOP ⇌ CO2 + 3-Methyl-1-hydroxybutyl-TPP  (cytosol)
   Genes: stq:Spith_2022 or vbl:L21SP4_02476

5. 3-methyl-2-oxobutanoate dehydrogenase, 3-Methyl-2-oxopentanoate transforming, EC 1.2.4.4
   3MOP + TPP + H+ ⇌ 2-Methyl-1-hydroxybutyl-TPP + CO2  (cytosol)
   Genes: stq:Spith_2022 or vbl:L21SP4_02476

6. 3-methyl-2-oxobutanoate dehydrogenase, EC 1.2.4.4
   TPP + H+ + 3-Methyl-2-oxobutanoate ⇌ CO2 + 2-Methyl-1-hydroxypropyl-TPP  (cytosol)
   Genes: stq:Spith_2022 or vbl:L21SP4_02476

7. 3-methyl-2-oxobutanoate dehydrogenase, 2-Methyl-1-hydroxypropyl-ThPP transforming, EC 1.2.4.4
   2-Methyl-1-hydroxypropyl-TPP + Lipoamide ⇌ TPP + S-(2-Methylpropionyl)-dihydrolipoamide  (cytosol)
   Genes: stq:Spith_2022 or vbl:L21SP4_02476

8. Isovaleryl-Coa Dehydrogenase, EC 1.3.8.4, 1.3.99.10, 1.3.99.3
   Isovaleryl-CoA + FAD ⇌ Dimethylacryloyl-CoA + FADH2  (cytosol)
   Genes: wsu:WS1829